Fischerella-sp-NIES-3754 (paromita98/RECONSTRUCTION-OF-GENOME-SCALE-METABOLIC-MODEL): S-adenosyl-L-methionine cycle II
Organism: an organism or community that the file does not name
4 reactions and 3 genes.

1. 5-Methyltetrahydropteroyltri-L-glutamate:L-homocysteine S-methyltransferase, EC 2.1.1.14
   Homocysteine + 5-Methyltetrahydropteroyltri-L-glutamate → L-Methionine + Tetrahydropteroyltri-L-glutamate  (cytosol)
   KEGG R04405; MetaNetX MNXR101555

2. ATP:L-methionine S-adenosyltransferase, EC 2.5.1.6, 2.4.2.13
   H2O + ATP + L-Methionine → PPi + Phosphate + H+ + S-Adenosyl-L-methionine  (cytosol)
   Genes: NZ_AP017305_1_192634_193809 or NZ_AP017305_1_5220595_5221809
   KEGG R00177; MetaNetX MNXR101407

3. 5-methyltetrahydropteroyltri-L-glutamate:L-selenohomocysteine Se-methyltransferase, EC 2.1.1.13
   5-Methyltetrahydropteroyltri-L-glutamate + Selenohomocysteine ⇌ Tetrahydropteroyltri-L-glutamate + Selenomethionine  (cytosol)
   Genes: NZ_AP017305_1_2990956_2994513

4. ATP:L-selenomethione S-adenosyltransferase, EC 2.5.1.6, 2.4.2.13
   H2O + ATP + Selenomethionine → PPi + Phosphate + H+ + Se-Adenosylselenomethionine  (cytosol)
   Genes: NZ_AP017305_1_192634_193809 or NZ_AP017305_1_5220595_5221809
   KEGG R04771; MetaNetX MNXR104321